Inositol phosphate metabolism - Bacillus thuringiensis serovar finitimus YBT-020
KEGG pathway btf00562
Organism: Bacillus thuringiensis serovar finitimus YBT-020 (Prokaryotes > Bacteria > Bacilli > Bacillus)
Derived from the reference map by orthology, which does not show that the pathway is active here.
Class: Metabolism > Carbohydrate metabolism

Reactions:
* 1D-myo-Inositol 3-phosphate => myo-Inositol. 1D-myo-Inositol 3-phosphate + H2O <=> myo-Inositol + Orthophosphate (R01187, EC 3.1.3.25). Catalysed by myo-inositol-1(or 4)-monophosphatase: YBT020_19450.
* 1-Phosphatidyl-D-myo-inositol => Inositol 1-phosphate. 1-Phosphatidyl-D-myo-inositol + H2O <=> Inositol 1-phosphate + 1,2-Diacyl-sn-glycerol (R03332, EC 3.1.4.3, 4.6.1.13). Catalysed by phospholipase C: YBT020_03650; 1-phosphatidylinositol phosphodiesterase: YBT020_18425.
* Inositol 1-phosphate => myo-Inositol. Inositol 1-phosphate + H2O <=> myo-Inositol + Orthophosphate (R01185, EC 3.1.3.25). Catalysed by myo-inositol-1(or 4)-monophosphatase: YBT020_19450.
* 3-Oxopropanoate => Acetyl-CoA. 3-Oxopropanoate + CoA + NAD+ <=> Acetyl-CoA + CO2 + NADH + H+ (R00705, EC 1.2.1.18, 1.2.1.27). Catalysed by malonate-semialdehyde dehydrogenase (acetylating) / methylmalonate-semialdehyde dehydrogenase: YBT020_11965.
* 3-Oxopropanoate => Acetyl-CoA. 3-Oxopropanoate + CoA + NADP+ <=> Acetyl-CoA + CO2 + NADPH + H+ (R00706, EC 1.2.1.18). Catalysed by malonate-semialdehyde dehydrogenase (acetylating) / methylmalonate-semialdehyde dehydrogenase: YBT020_11965.
* Glycerone phosphate => D-Glyceraldehyde 3-phosphate. D-Glyceraldehyde 3-phosphate <=> Glycerone phosphate (R01015, EC 5.3.1.1). Catalysed by triosephosphate isomerase (TIM): tpiA (YBT020_25365).
* myo-Inositol 4-phosphate => myo-Inositol. myo-Inositol 4-phosphate + H2O <=> myo-Inositol + Orthophosphate (R01186, EC 3.1.3.25). Catalysed by myo-inositol-1(or 4)-monophosphatase: YBT020_19450.
